AGORA2 Escherichia coli KTE126: Pentose phosphate pathway
Organism: Escherichia coli KTE126
30 reactions and 43 genes.

- 5-Dehydro-D-gluconate + H+ + NADPH <=> D-gluconate + NADP+ in the cytosol. 5-dehydro-D-gluconate reductase (EC 1.1.1.69), encoded by A1YC_RS21945 or WP_001552303.1.
- ATP + D-gluconate => 6-Phospho-D-gluconate + ADP + H+ in the cytosol. gluconokinase (EC 2.7.1.12), encoded by (A1YC_RS21935 or A1YC_RS04020 or WP_000108320.1) or (A1YC_RS21935 or A1YC_RS04020 or WP_000108320.1).
- 6-Phospho-D-gluconate => 2-Dehydro-3-deoxy-D-gluconate 6-phosphate + H2O in the cytosol. 6-phosphogluconate dehydratase (EC 4.2.1.12), encoded by 1182713.3.3028_2.peg.
- 2-Dehydro-3-deoxy-D-gluconate 6-phosphate => Glyceraldehyde 3-phosphate + Pyruvate in the cytosol. 2-dehydro-3-deoxy-phosphogluconate aldolase (EC 4.1.2.14), no gene assigned.
- 2-deoxy-D-ribose 5-phosphate(2-) <=> Acetaldehyde + Glyceraldehyde 3-phosphate in the cytosol. 2-Deoxy-D-ribose-5-phosphate acetaldehyde-lyase (EC 4.1.2.4), encoded by A1YC_RS21360.
- Glyceraldehyde 3-phosphate + Sedoheptulose 7-phosphate <=> D-Erythrose 4-phosphate + D-Fructose 6-phosphate in the cytosol. Transaldolase (EC 2.2.1.2), encoded by 1182713.3.1949_41.peg or 1182713.3.3756_41.peg or 1182713.3.432_41.peg.
- Sedoheptulose 1,7-bisphosphate <=> Dihydroxyacetone phosphate + D-Erythrose 4-phosphate in the cytosol. Sedoheptulose 1,7-bisphosphate D-glyceraldehyde-3-phosphate-lyase (EC 4.1.2.13), encoded by A1YC_RS18065 or A1YC_RS07080 or WP_000440772.1.
- D-Erythrose 4-phosphate + D-xylulose 5-phosphate(2-) <=> D-Fructose 6-phosphate + Glyceraldehyde 3-phosphate in the cytosol. Transketolase (EC 2.2.1.1), encoded by 1182713.3.1029_42.peg or 1182713.3.3757_42.peg or 1182713.3.4606_42.peg.
- H+ + Thiamine diphosphate + D-xylulose 5-phosphate(2-) <=> alpha,beta-Dihydroxyethyl-ThDP + Glyceraldehyde 3-phosphate in the cytosol. D-xylulose-5-phosphate:thiamin diphosphate glycolaldehydetransferase, encoded by WP_000006816.1.
- alpha-D-Ribose 5-phosphate + D-xylulose 5-phosphate(2-) <=> Glyceraldehyde 3-phosphate + Sedoheptulose 7-phosphate in the cytosol. Transketolase (EC 2.2.1.1), encoded by 1182713.3.1029_42.peg or 1182713.3.3757_42.peg or 1182713.3.4606_42.peg.
- ATP + Sedoheptulose 7-phosphate => ADP + H+ + Sedoheptulose 1,7-bisphosphate in the cytosol. ATPSedoheptulose 7-phosphate 1-phosphotransferase (EC 2.7.1.11), encoded by A1YC_RS01005.
- 6-Phospho-D-gluconate + NADP+ => CO2 + NADPH + D-ribulose 5-phosphate(2-) in the cytosol. Phosphogluconate Dehydrogenase (EC 1.1.1.351, 1.1.1.44), encoded by 1182713.3.3346_18.peg.
- D-ribulose 5-phosphate(2-) <=> D-xylulose 5-phosphate(2-) in the cytosol. Ribulose 5-Phosphate 3-Epimerase (EC 5.1.3.1), encoded by A1YC_RS04325 or WP_000816280.1.
- alpha-D-Ribose 5-phosphate <=> D-ribulose 5-phosphate(2-) in the cytosol. Ribose-5-Phosphate Isomerase (EC 5.3.1.6), encoded by 1182713.3.88_40.peg.
- ATP + 2-deoxy-D-ribose => 2-deoxy-D-ribose 5-phosphate(2-) + ADP + H+ in the cytosol. Deoxyribokinase (EC 2.7.1.15), encoded by WP_001553676.1 or WP_000621626.1 or A1YC_RS02495.
- 2-Deoxy-D-ribose 1-phosphate <=> 2-deoxy-D-ribose 5-phosphate(2-) in the cytosol. 2-Deoxy-D-Ribose 1-Phosphate 1, 5-Phosphomutase Ec:5.4.2.7, encoded by (A1YC_RS21350 or WP_001553529.1 or WP_000816460.1) or A1YC_RS22540.
- D-Glucose 6-phosphate + NADP+ => 6-phospho-D-glucono-1,5-lactone + H+ + NADPH in the cytosol. glucose 6-phosphate dehydrogenase, encoded by A1YC_RS08895 or WP_000301727.1.
- 6-phospho-D-glucono-1,5-lactone + H2O => 6-Phospho-D-gluconate + H+ in the cytosol. 6-Phosphogluconolactonase (EC 3.1.1.31), encoded by 1182713.3.1888_32.peg.
- D-glucose [periplasm] + H2O [periplasm] + Ubiquinone-8 [cytosol] => D-gluconate [periplasm] + H+ [periplasm] + Ubiquinol-8 [cytosol]. Glucose dehydrogenase (ubiquinone-8 as acceptor), periplasmatic, no gene assigned.
- beta D-glucose + Menaquinone 8 <=> Gluconolactone + Menaquinol 8 in the cytosol. beta-D-Glucose:quinone 1-oxoreductase (menaquinone), encoded by 1182713.3.550_17.peg.
- beta D-glucose + Ubiquinone-8 => Gluconolactone + Ubiquinol-8 in the cytosol. beta-D-Glucose:quinone 1-oxoreductase (ubiquinone), irreversible, encoded by 1182713.3.550_17.peg.
- Sedoheptulose + ATP <=> Sedoheptulose 1-phosphate + ADP + H+ in the cytosol. ATP:Sedoheptulose 1-Phosphotransferase (EC 2.7.1.3), encoded by A1YC_RS00680.
- 5-Dehydro-D-gluconate + H+ + NADH <=> L-Idonate + NAD+ in the cytosol. L-idonate 5-dehydrogenase (EC 1.1.1.264), encoded by (A1YC_RS21940 or WP_001552304.1) or (WP_001552304.1 or A1YC_RS21940).
- 5-Dehydro-D-gluconate + H+ + NADPH => L-Idonate + NADP+ in the cytosol. L-indonate 5-dehydrogenase (NADP) (EC 1.1.1.264), encoded by (WP_001552304.1 or A1YC_RS21940) or (A1YC_RS21940 or WP_001552304.1).
- alpha-D-Ribose 1-phosphate <=> alpha-D-Ribose 5-phosphate in the cytosol. Phosphopentomutase (EC 5.4.2.-, 5.4.2.2, 5.4.2.7), encoded by (WP_001553529.1 or WP_000816460.1 or A1YC_RS21350) or A1YC_RS22540.
- ATP + alpha-D-Ribose 5-phosphate <=> AMP + H+ + 5-Phospho-alpha-D-ribose 1-diphosphate in the cytosol. Phosphoribosylpyrophosphate Synthetase (EC 2.7.6.1), encoded by A1YC_RS11360 or WP_001298109.1.
- ATP + D-ribose => ADP + H+ + alpha-D-Ribose 5-phosphate in the cytosol. Ribokinase (EC 2.7.1.15), encoded by WP_000621626.1 or WP_001553676.1 or A1YC_RS02495.
- ATP + D-ribulose => ADP + H+ + D-ribulose 5-phosphate(2-) in the cytosol. D-Ribulokinase (EC 2.7.1.47), encoded by (A1YC_RS20950 or WP_000951865.1) or (A1YC_RS07045 or WP_001195614.1).
- ATP + L-Ribulose => ADP + H+ + L-Ribulose 5-phosphate in the cytosol. L-ribulokinase (L-ribulose) (EC 2.7.1.16), encoded by WP_000951865.1 or A1YC_RS20950.
- ATP + D-xylulose => ADP + H+ + D-xylulose 5-phosphate(2-) in the cytosol. Xylulokinase (EC 2.7.1.17), encoded by A1YC_RS03400.